One subsystem of PST_pao1_temp_biomass_v3 (gregmedlock/psy_recon), a genome-scale metabolic model of an organism or community that the file does not name: 16 reactions and 20 genes.
The model file names no subsystems; reactions are grouped by the subsystem or pathway that their identifiers have in BiGG, VMH, KEGG or MetaCyc, so a group may be only a fragment of its pathway.

1. Carbon-dioxide:ammonia ligase (ADP-forming,carbamate-phosphorylating), EC 6.3.4.16, 6.3.4.16-
   H2O + 2 ATP + CO2 + NH3 <=> 2 ADP + Phosphate + 3 H+ + Carbamoylphosphate  (cytosol)
   Genes: PSPTO_4501 and PSPTO_4502

2. L-Aspartic acid:oxygen oxidoreductase (deaminating), EC 1.4.3.16, 1.4.3.2
   H2O + O2 + L-Aspartate => NH3 + H2O2 + Oxaloacetate  (cytosol)
   Genes: PSPTO_4225

3. L-Aspartate:2-oxoglutarate aminotransferase, EC 2.6.1.1
   2-Oxoglutarate + L-Aspartate <=> L-Glutamate + Oxaloacetate  (cytosol)
   Genes: PSPTO_2925

4. L-Glutamate:NADP+ oxidoreductase (transaminating), EC 1.4.1.13
   NADP + 2 L-Glutamate <=> NADPH + 2-Oxoglutarate + L-Glutamine + H+  (cytosol)
   Genes: PSPTO_5121

5. L-Glutamate:NAD+ oxidoreductase (deaminating), EC 1.4.1.2, 1.4.1.3, 1.4.1.4
   H2O + NAD + L-Glutamate <=> NADH + NH3 + 2-Oxoglutarate + H+  (cytosol)
   Genes: PSPTO_3757

6. 4-Aminobutanoate:2-oxoglutarate aminotransferase, EC 2.6.1.19
   2-Oxoglutarate + GABA <=> L-Glutamate + 4-Oxobutanoate  (cytosol)
   Genes: PSPTO_1890 or PSPTO_0301 or PSPTO_0259

7. L-Glutamate:ammonia ligase (ADP-forming), EC 6.3.1.2
   ATP + NH3 + L-Glutamate => ADP + Phosphate + L-Glutamine + H+  (cytosol)
   Genes: PSPTO_0359

8. L-Glutamine amidohydrolase, EC 3.5.1.2, 3.5.1.38, 6.3.5.4
   H2O + L-Glutamine => NH3 + L-Glutamate  (cytosol)
   Genes: PSPTO_2488

9. (S)-1-pyrroline-5-carboxylate:NAD+ oxidoreductase, EC 1.5.1.12
   2 H2O + NAD + 1-Pyrroline-5-carboxylate <=> NADH + L-Glutamate + H+  (cytosol)
   Genes: PSPTO_5017

10. L-glutamine:D-fructose-6-phosphate isomerase (deaminating), EC 2.6.1.16
   L-Glutamine + D-fructose-6-phosphate <=> L-Glutamate + D-Glucosamine phosphate  (cytosol)
   Genes: PSPTO_5595

11. L-aspartate:L-glutamine amido-ligase (AMP-forming), EC 6.3.5.4
   H2O + ATP + L-Aspartate + L-Glutamine => PPi + AMP + L-Glutamate + 2 H+ + L-Asparagine  (cytosol)
   Genes: PSPTO_1633

12. Succinate-semialdehyde:NADP+ oxidoreductase, EC 1.2.1.16, 1.2.1.79
   H2O + NADP + 4-Oxobutanoate => NADPH + Succinate + 2 H+  (cytosol)
   Genes: PSPTO_0300

13. Acetyl-CoA:L-aspartate N-acetyltransferase, EC 2.3.1.17
   Acetyl-CoA + L-Aspartate <=> CoA + H+ + N-Acetyl-L-aspartate  (cytosol)
   Genes: PSPTO_0592 and PSPTO_0568

14. L-Aspartate ammonia-lyase, EC 3.5.1.38, 4.3.1.1
   L-Aspartate <=> NH3 + Fumarate  (cytosol)
   Genes: PSPTO_5499

15. 2-(Nomega-L-arginino)succinate arginine-lyase (fumarate-forming), EC 4.3.2.1
   L-Argininosuccinate <=> L-Arginine + Fumarate  (cytosol)
   Genes: PSPTO_0125

16. L-Citrulline:L-aspartate ligase (AMP-forming), EC 6.3.4.5
   ATP + L-Aspartate + Citrulline <=> PPi + AMP + 2 H+ + L-Argininosuccinate  (cytosol)
   Genes: PSPTO_4155

Genes: PSPTO_5121, PSPTO_4501, PSPTO_4502, PSPTO_3757, PSPTO_0359, PSPTO_2488, PSPTO_2925, PSPTO_4225, PSPTO_0592, PSPTO_0568, PSPTO_5499, PSPTO_1633, PSPTO_5017, PSPTO_0300, PSPTO_5595, PSPTO_0125, PSPTO_1890, PSPTO_0301, PSPTO_0259, PSPTO_4155

Subsystem: Alanine, aspartate and glutamate metabolism